Limonene and pinene degradation in Streptomyces bingchenggensis (strain BCW-1)
Subsystem of Path2Models BMID000000140313, a genome-scale metabolic model of Streptomyces bingchenggensis (strain BCW-1). It holds 11 reactions and 8 genes.
The model assigns no subsystems; reactions are grouped by the KEGG pathway of their KEGG reaction, so a group may be only a fragment of its pathway. Arrows are two-way because the pipeline did not curate directions.

1. limonene,NADPH:oxygen oxidoreductase (MNXR18846_i), EC 1.14.13.107
   H2O + (4R)-limonene 1beta,2beta-epoxide + NADP(+) ⇌ H(+) + dioxygen + NADPH + (4R)-limonene  (intracellular)
   Genes: SBI_00943

2. limonene 1,2-monooxygenase (MNXR16598_i), EC 1.14.13.107
   H2O + (4R)-limonene 1beta,2beta-epoxide + NAD(+) ⇌ H(+) + NADH(2-) + dioxygen + (4R)-limonene  (intracellular)
   Genes: SBI_00943

3. (S)-limonene,NADH:oxygen oxidoreductase (MNXR18840_i), EC 1.14.13.107
   H2O + a (4S)-1,2-epoxymenth-8-ene + NAD(+) ⇌ H(+) + NADH(2-) + dioxygen + (4S)-limonene  (intracellular)
   Genes: SBI_00943

4. (S)-limonene,NADPH:oxygen oxidoreductase (MNXR18842_i), EC 1.14.13.107
   H2O + NADP(+) + a (4S)-1,2-epoxymenth-8-ene ⇌ H(+) + dioxygen + NADPH + (4S)-limonene  (intracellular)
   Genes: SBI_00943

5. (1R,4S)-1-hydroxymenth-8-en-2-one,NADPH:oxygen oxidoreductase (MNXR18843_i), EC 1.14.13.105
   H2O + NADP(+) + (4S)-7-hydroxy-4-isoprenyl-7-methyl-2-oxo-oxepanone ⇌ H(+) + (1R,4S)-1-hydroxylimonen-2-one + dioxygen + NADPH  (intracellular)

6. (1R,2R,4S)-menth-8-ene-1,2-diol:NAD+ 2-oxidoreductase (MNXR8857_i), EC 1.1.1.297
   H(+) + NADH(2-) + (1R,4S)-1-hydroxylimonen-2-one ⇌ (1R,2R,4S)-limonene-1,2-diol + NAD(+)  (intracellular)

7. limonene-1,2-epoxide hydrolase (MNXR9821_i), EC 3.3.2.8
   H2O + a (4S)-1,2-epoxymenth-8-ene ⇌ (1R,2R,4S)-limonene-1,2-diol  (intracellular)
   Genes: SBI_08692 or MetaCyc_GHKA_8774_MONOMER

8. limonene-1,2-epoxide hydrolase (MNXR9824_i), EC 3.3.2.8
   H2O + (4R)-limonene 1beta,2beta-epoxide ⇌ (1S,2S,4R)-limonene-1,2-diol  (intracellular)
   Genes: SBI_08692

9. trans-2-Methyl-5-isopropylhexa-2,5-dienoyl-CoA hydro-lyase (MNXR4971_i), EC 4.2.1.17
   3-Hydroxy-2,6-dimethyl-5-methylene-heptanoyl-CoA ⇌ trans-2-Methyl-5-isopropylhexa-2,5-dienoyl-CoA + H2O  (intracellular)
   Genes: SBI_01088 or SBI_01673 or SBI_01731 or SBI_02642 or SBI_04870

10. cis-2-Methyl-5-isopropylhexa-2,5-dienoyl-CoA hydro-lyase (MNXR1023_i), EC 4.2.1.17
   3-Hydroxy-2,6-dimethyl-5-methylene-heptanoyl-CoA ⇌ cis-2-Methyl-5-isopropylhexa-2,5-dienoyl-CoA + H2O  (intracellular)
   Genes: SBI_01088 or SBI_01673 or SBI_01731 or SBI_02642 or SBI_04870

11. R09391 (MNXR18844_i), EC 1.14.13.105
   H(+) + (3S)-3-isopropenyl-6-oxoheptanoate ⇌ (4S)-7-hydroxy-4-isoprenyl-7-methyl-2-oxo-oxepanone  (intracellular)

Genes: SBI_00943, SBI_08692, SBI_01088, SBI_01673, SBI_01731, SBI_02642, SBI_04870, MetaCyc_GHKA_8774_MONOMER